Transport, mitochondrial in Homo sapiens (part 3 of 3)
Subsystem of GeneralModelUpdatedV2 (HelikarLab/COMO), a genome-scale metabolic model of Homo sapiens. It holds 456 reactions and 49 genes.

315. Transport of Acetyl-Vanilalanine (NACVANALAtm)
   N-Acetylvanilalanine [mitochondrion] → N-Acetylvanilalanine [cytosol]
   Note: Aromatic l-aminoacid decarboxylase (AADC) deficiency is a neurotransmitter defect leading to a combined deficiency of catecholamines and serotonin. Patients are usually detected in infancy due to developmental delay, hypotonia, and extrapyramidal movements. Diagnosis is based on an abnormal neurotransmitter metabolite profile in CSF and reduced AADC activity in plasma. An elevation of vanillactic acid (VLA) has been described as the only abnormality detected in organic acid analysis (OA) of urine. We report a patient who presented in the neonatal period with lethargy, hypotonia, metabolic acid

316. Transport of 2-Methyl-3-Hydroxy-Butyrate, Mitochondrial (2M3HBUtm)
   2-Methyl-3-Hydroxy-Butyrate [mitochondrion] → 2-Methyl-3-Hydroxy-Butyrate [cytosol]
   Note: no evidence found for such a reaction, difussion is assumed, as detected in urine (HMDB00354).

317. Transport of 2-Methyl-3-Oxo-Valerate, Mitochondrial (2M3OVACtm)
   2-Methyl-3-Oxo-Valerate [mitochondrion] → 2-Methyl-3-Oxo-Valerate [cytosol]
   Note: no evidence found for such a reaction, difussion is assumed, as detected in urine (HMDB00408).

318. Transport of 3-Methyl-Glutaconate, Mitochondrial (3MGLUTACtm)
   3-Methyl-Glutaconate [mitochondrion] → 3-Methyl-Glutaconate [cytosol]
   Note: no evidence found for such a reaction, difussion is assumed, as detected in urine (HMDB00522).

319. Transport of Propionyl-Glycine, Mitochondrial (PPIOGLYtm)
   Propionyl-Glycine [mitochondrion] → Propionyl-Glycine [cytosol]
   Note: no evidence found for such a reaction, diffusion is assuemd as detected in urine (HMDB00783).

320. Transport of Tiglylglycine, Mitochondrial (TIGGLYtm)
   Tiglyl Glycine [mitochondrion] → Tiglyl Glycine [cytosol]
   Note: no evidence found for such a reaction, difussion is assumed, as detected in urine (HMDB00959).

321. Transport of 3-Hydroxy-Glutarate, Mitochondrial (3OHGLUTACtm)
   3-Hydroxy-Glutarate [mitochondrion] → 3-Hydroxy-Glutarate [cytosol]
   Evidence: PMID 16573641, 18348873, 16111821
   Note: no evidence found for such reaction, but detected in urine (HMDB00428)

322. Transport of Glutaconate, Mitochondrial (GLUTCONtm)
   Glutaconate [mitochondrion] → Glutaconate [cytosol]
   Evidence: PMID 15922108
   Note: no evidence found for such reaction, but detected in urine (HMDB00620)

323. Transport of 3-Hydroxy-Isovalerate, Mitochondrial (3HIVActm)
   3-Hydroxyisovaleric Acid [mitochondrion] → 3-Hydroxyisovaleric Acid [cytosol]
   Evidence: PMID 4684367, 7116632
   Note: no evidence found for such reaction, but detected in blood, urine, feces, and csf (HMDB00754)

324. Transport of 4-Hydroxy-Butyrate, Mitochondrial (4OHBUTtmc)
   4-Hydroxy-Butyrate [mitochondrion] → 4-Hydroxy-Butyrate [cytosol]
   Evidence: PMID 9553943, 3126356
   Note: no evidence found for such reaction, but detected in urine (HMDB00710)

325. Transport of 7Z, 10Z-Hexadecadienoic Acid into Cytosol (THEXDDtm)
   H+ [cytosol] + 7Z,10Z-Hexadecadienoic Acid [mitochondrion] → H+ [mitochondrion] + 7Z,10Z-Hexadecadienoic Acid [cytosol]
   Genes: UCP1
   Evidence: PMID 20388489, 18628202, 11446442, 10428973

326. Transport of 7, 10, 13-Hexadecatrienoic Acid into Cytosol (HEXDTRtm)
   H+ [cytosol] + (Z,Z,Z)-7,10,13-Hexadecatrienoic Acid [mitochondrion] → H+ [mitochondrion] + (Z,Z,Z)-7,10,13-Hexadecatrienoic Acid [cytosol]
   Genes: UCP1
   Evidence: PMID 20388489, 18628202, 11446442, 10428973

327. Transport of Trans-Delta-2-Heptadecanoic Acid, Mitochondrial (HPDECEtm)
   H+ [cytosol] + Trans-Delta-2-Heptadecanoic Acid [mitochondrion] → H+ [mitochondrion] + Trans-Delta-2-Heptadecanoic Acid [cytosol]
   Genes: UCP1
   Evidence: PMID 20388489, 18628202, 11446442, 10428973

328. Transport of 5, 8, 11, 14, 17-Eicosapentenoic Acid, Mitochondrial (5EIPENCtm)
   H+ [cytosol] + 5,8,11,14,17-Eicosapentenoic Acid [mitochondrion] → H+ [mitochondrion] + 5,8,11,14,17-Eicosapentenoic Acid [cytosol]
   Genes: UCP1
   Evidence: PMID 20388489, 18628202, 11446442, 10428973

329. Transport of Isobutyrylglycine into Cytosol (ISOBUTtm)
   Isobutyrylglycine [mitochondrion] → Isobutyrylglycine [cytosol]
   Evidence: PMID 20836999
   Note: Following accumulation of acylcarnitines C5DC and C4, of 3-hydroxyglutaric acid and isobutyrylglycine in body fluids, sequence analysis in the GCDH gene revealed homozygosity for a missense mutation in exon 6, c.482G>A, p.Arg161Gln, which had been reported in GA (glutaric aciduria) 1 before. No evidence found for such reaction, but detected in urine (HMDB00730).

330. Transport of N-Acetyl-L-Cysteine into Cytosol (NACCYStm)
   N-Acetyl-L-Cysteine [mitochondrion] ⇌ N-Acetyl-L-Cysteine [cytosol]
   Note: NAC (N-acetyl-L-cysteine), however, is a membrane-permeable cysteine precursor that does not require active transport and delivers cysteine to the cell in a unique way (Fig. 1) (Sen 1997). After free NAC enters a cell, it is rapidly hydrolyzed to release cysteine, a precursor of GSH. GSH is synthesized by the coactions of c-glutamylcysteine synthetase and GSH synthetase. The synthesis of GSH is limited by the availability of substrates

331. Transport of Agmatinium into Cytosol (AGRMtm)
   Agmatine [mitochondrion] ⇌ Agmatine [cytosol]
   Evidence: PMID 12538837
   Note: Moreover,  the  experiment  clearly  documents  that  ag-matine transport also works from inside to outside the cell. The  transport  mechanism  was  independent  of  Na+. However, from our point of view, the agmatinetransport  mechanism  in  rat  brain  may  well  correspond  toeither OCT2 or EMT

332. Transport of Trans-4-Coumarate, Mitochondrial (T4HCINNMtm)
   Trans-4-Coumarate [mitochondrion] ⇌ Trans-4-Coumarate [cytosol]
   Note: No evidence found for such reaction, so diffusion assumed.

333. Transport of 4-Hydroxybenzoate, Mitochondrial (4HBZtm)
   4-Hydroxybenzoate [mitochondrion] ⇌ 4-Hydroxybenzoate [cytosol]
   Note: No evidence found for such reaction, so diffusion assumed.

334. Transport of Succinic Semialdehyde, Mitochondrial (SUCSALtm)
   Succinic Semialdehyde [mitochondrion] ⇌ Succinic Semialdehyde [cytosol]
   Note: No evidence found for such reaction, so diffusion assumed.

335. Fatty Acid Intracellular Transport, Mitochondrial (TETTET6COAtm)
   (9Z,12Z,15Z,18Z)-Tetracosatetraenoyl Coenzyme A [cytosol] ⇌ (9Z,12Z,15Z,18Z)-Tetracosatetraenoyl Coenzyme A [mitochondrion]

336. Fatty Acid Intracellular Transport, Mitochondrial (TETPENT6COAtm)
   Tetracosa-6,9,12,15,18-All-Cis-Pentaenoyl Coenzyme A [cytosol] ⇌ Tetracosa-6,9,12,15,18-All-Cis-Pentaenoyl Coenzyme A [mitochondrion]

337. Fatty Acid Intracellular Transport, Mitochondrial (TETPENT3COAtm)
   (9Z,12Z,15Z,18Z,21Z)-Tetracosapentaenoyl Coenzyme A [cytosol] ⇌ (9Z,12Z,15Z,18Z,21Z)-Tetracosapentaenoyl Coenzyme A [mitochondrion]

338. Transport of Gd3, Mitochondrial (GD3tm)
   Gd3 [cytosol] → Gd3 [mitochondrion]

339. HMR_0157
   Butanoyl Coenzyme A [cytosol] → Butanoyl Coenzyme A [mitochondrion]

340. HMR 0166 (HMR_0166)
   Pentanoyl Coenzyme A [cytosol] ⇌ Pentanoyl Coenzyme A [mitochondrion]

341. HMR 0172 (HMR_0172)
   Heptanoyl Coenzyme A [cytosol] ⇌ Heptanoyl Coenzyme A [mitochondrion]

342. HMR 0178 (HMR_0178)
   Nonanoyl Coenzyme A [cytosol] ⇌ Nonanoyl Coenzyme A [mitochondrion]

343. HMR 0182 (HMR_0182)
   Decanoyl Coenzyme A (N-C10:0 Coenzyme A) [cytosol] ⇌ Decanoyl Coenzyme A (N-C10:0 Coenzyme A) [mitochondrion]

344. HMR 0185 (HMR_0185)
   Undecanoyl Coenzyme A [cytosol] ⇌ Undecanoyl Coenzyme A [mitochondrion]

345. HMR 0587 (HMR_0587)
   Cardiolipin [cytosol] ⇌ Cardiolipin [mitochondrion]

346. HMR 0962 (HMR_0962)
   5(S)-Hydroperoxyeicosatetraenoic Acid [cytosol] ⇌ 5(S)-Hydroperoxyeicosatetraenoic Acid [mitochondrion]

347. HMR 1243 (HMR_1243)
   20-COOH-10,11-Dihydro-Leukotriene B4 [cytosol] ⇌ 20-COOH-10,11-Dihydro-Leukotriene B4 [mitochondrion]

348. HMR 1284 (HMR_1284)
   10,11-Dihydro-12-Epi-Leukotriene B4 [cytosol] ⇌ 10,11-Dihydro-12-Epi-Leukotriene B4 [mitochondrion]

349. Cholate Coenzyme A Ligase (HMR_1620)
   3Alpha,7Alpha,12Alpha-Trihydroxy-5Beta-Cholestanoate [cytosol] ⇌ 3Alpha,7Alpha,12Alpha-Trihydroxy-5Beta-Cholestanoate [mitochondrion]
   Genes: SLC27A5 or SLC27A2
   Evidence: PMID 12543708

350. 7Alpha-Hydroxycholest-4-En-3-One 12Alpha-Hydroxylase (HMR_1630)
   (25R)-3Alpha,7Alpha,12Alpha-Trihydroxy-5Beta-Cholestan-26-Oyl Coenzyme A [cytosol] ⇌ (25R)-3Alpha,7Alpha,12Alpha-Trihydroxy-5Beta-Cholestan-26-Oyl Coenzyme A [mitochondrion]
   Genes: CYP8B1
   Evidence: PMID 12543708

351. Cholate Coenzyme A Ligase (HMR_1666)
   Cholate [mitochondrion] → Cholate [cytosol]
   Genes: SLC27A5 or SLC27A2
   Evidence: PMID 12543708

352. HMR 1744 (HMR_1744)
   5Beta-Cholestan-3Alpha,7Alpha,12Alpha,24(S)-Tetrol [cytosol] → 5Beta-Cholestan-3Alpha,7Alpha,12Alpha,24(S)-Tetrol [mitochondrion]
   Evidence: PMID 12543708

353. HMR 1745 (HMR_1745)
   5Beta-Cholestane-3Alpha,7Alpha,24-Triol [cytosol] → 5Beta-Cholestane-3Alpha,7Alpha,24-Triol [mitochondrion]
   Evidence: PMID 12543708

354. HMR 1752 (HMR_1752)
   TetraHCA [mitochondrion] → TetraHCA [cytosol]
   Evidence: PMID 12543708

355. HMR 1753 (HMR_1753)
   3,7,24THCA [mitochondrion] → 3,7,24THCA [cytosol]
   Evidence: PMID 12543708

356. HMR 1764 (HMR_1764)
   27-Hydroxycholesterol [cytosol] ⇌ 27-Hydroxycholesterol [mitochondrion]

357. HMR 2127 (HMR_2127)
   Calcitriol [cytosol] ⇌ Calcitriol [mitochondrion]

358. HMR 4266 (HMR_4266)
   Nicotinamide Ribotide [cytosol] ⇌ Nicotinamide Ribotide [mitochondrion]

359. HMR 4756 (HMR_4756)
   Protoporphyrin [cytosol] ⇌ Protoporphyrin [mitochondrion]
   Genes: ABCB6

360. HMR_5101
   H+ [cytosol] + L-Glutamine [cytosol] → H+ [mitochondrion] + L-Glutamine [mitochondrion]
   Evidence: PMID 11004451, 2015813

361. HMR_5420
   Iron (Fe2+) [cytosol] → Iron (Fe2+) [mitochondrion]
   Genes: SLC25A37 or SLC25A28

362. HMR 6408 (HMR_6408)
   H+ [cytosol] + Dihydrolipoamide [cytosol] ⇌ H+ [mitochondrion] + Dihydrolipoamide [mitochondrion]

363. HMR 7757 (HMR_7757)
   H+ [cytosol] + Succinyl Coenzyme A [cytosol] ⇌ H+ [mitochondrion] + Succinyl Coenzyme A [mitochondrion]
   Genes: DBI

364. HMR 7758 (HMR_7758)
   H+ [cytosol] + Choloyl Coenzyme A [cytosol] ⇌ H+ [mitochondrion] + Choloyl Coenzyme A [mitochondrion]
   Genes: DBI

365. HMR_8475
   Deoxycytidine [cytosol] ⇌ Deoxycytidine [mitochondrion]
   Genes: SLC29A1 or SLC29A2
   Evidence: PMID 12838422, 12006583, 14747464, 16595656, 17187757, 17279066, 7479738

366. HMR 8505 (HMR_8505)
   (S)-Lactaldehyde [cytosol] ⇌ (S)-Lactaldehyde [mitochondrion]

367. HMR 8510 (HMR_8510)
   (R)-S-Lactoylglutathionate [cytosol] ⇌ (R)-S-Lactoylglutathionate [mitochondrion]

368. HMR_8562
   Indol-3-Ylacetaldehyde [cytosol] ⇌ Indol-3-Ylacetaldehyde [mitochondrion]

369. HMR 8776 (HMR_8776)
   3-Hydroxypyruvate [cytosol] ⇌ 3-Hydroxypyruvate [mitochondrion]

370. HMR 9019 (HMR_9019)
   Cytidine-5'-DIphosphate [cytosol] → Cytidine-5'-DIphosphate [mitochondrion]

371. HMR 9174 (HMR_9174)
   Itaconic Acid [cytosol] ⇌ Itaconic Acid [mitochondrion]

372. HMR_9676
   Indole-3-Acetate [mitochondrion] ⇌ Indole-3-Acetate [cytosol]

373. 1A25HVITD2tm
   1-Alpha,25-Dihydroxyvitamin D2 [mitochondrion] ⇌ 1-Alpha,25-Dihydroxyvitamin D2 [cytosol]

374. DCMPtm
   Deoxycytidylic Acid [mitochondrion] ⇌ Deoxycytidylic Acid [cytosol]

375. Htmi
   H+ [mitochondrial intermembrane space] → H+ [mitochondrion]
   Genes: SLC25A14 or UCP3 or UCP2 or UCP1 or SLC25A27

376. Phosphate transporter  mitochondrial (PIt2m)
   H+ [cytosol] + Orthophosphate [cytosol] → H+ [mitochondrion] + Orthophosphate [mitochondrion]

377. Free diffusion (r0941)
   Bicarbonate [cytosol] ⇌ Bicarbonate [mitochondrion]

378. Cysteinesulfinate-Aspartate Mitochondrial Shuttle (3SALAASPm)
   3-Sulfino-L-Alanine [mitochondrion] + L-Aspartate [cytosol] ⇌ 3-Sulfino-L-Alanine [cytosol] + L-Aspartate [mitochondrion]
   Genes: SLC25A13 or SLC25A12
   Evidence: PMID 14598172, 486467

379. Aspartate-Glutamate Mitochondrial Shuttle (ASPGLUm)
   H+ [cytosol] + L-Glutamate [cytosol] + L-Aspartate [mitochondrion] → H+ [mitochondrion] + L-Glutamate [mitochondrion] + L-Aspartate [cytosol]
   Genes: SLC25A12 or SLC25A13
   Evidence: PMID 14598172

380. L-Glutamate Reversible Transport via Proton Symport, Mitochondrial (GLUt2m)
   H+ [cytosol] + L-Glutamate [cytosol] ⇌ H+ [mitochondrion] + L-Glutamate [mitochondrion]
   Genes: SLC25A18 or SLC25A12 or SLC25A22 or SLC25A13
   Evidence: PMID 14598172

381. Facilitated Diffusion (r0911)
   L-Glutamate [mitochondrion] + L-Proline [cytosol] → L-Glutamate [cytosol] + L-Proline [mitochondrion]
   Evidence: PMID 11004451, 8898903

382. HMR 3864 (HMR_3864)
   H+ [cytosol] + L-Glutamate [cytosol] + 3-Sulfino-L-Alanine [mitochondrion] → H+ [mitochondrion] + L-Glutamate [mitochondrion] + 3-Sulfino-L-Alanine [cytosol]
   Genes: SLC25A13 or SLC25A12

383. Arginine Mitochondrial Transport via Ornithine Carrier (ARGtm)
   H+ [mitochondrion] + L-Arginine [cytosol] ⇌ H+ [cytosol] + L-Arginine [mitochondrion]
   Genes: SLC25A2 or SLC25A15
   Evidence: PMID 14598172

384. Mitochondrial Carrier (Mc) Tcdb:2.A.29.19.1 (r2399)
   H+ [cytosol] + L-Lysine [cytosol] + L-Arginine [mitochondrion] → H+ [mitochondrion] + L-Lysine [mitochondrion] + L-Arginine [cytosol]
   Genes: SLC25A2
   Evidence: PMID 14598172

385. Mitochondrial Carrier (Mc) Tcdb:2.A.29.19.1 (r2395)
   H+ [cytosol] + L-Lysine [mitochondrion] + L-Arginine [cytosol] → H+ [mitochondrion] + L-Lysine [cytosol] + L-Arginine [mitochondrion]
   Genes: SLC25A2
   Evidence: PMID 14598172

386. Mitochondrial Carrier (Mc) Tcdb:2.A.29.19.1 (r2400)
   H+ [cytosol] + Ornithine [cytosol] + L-Arginine [mitochondrion] → H+ [mitochondrion] + L-Arginine [cytosol] + Ornithine [mitochondrion]
   Genes: SLC25A2
   Evidence: PMID 14598172

387. Mitochondrial Carrier (Mc) Tcdb:2.A.29.19.1 (r2404)
   H+ [cytosol] + L-Arginine [cytosol] + Ornithine [mitochondrion] → H+ [mitochondrion] + Ornithine [cytosol] + L-Arginine [mitochondrion]
   Genes: SLC25A2
   Evidence: PMID 14598172

388. Mitochondrial Carrier (Mc) Tcdb:2.A.29.19.1 (r2401)
   H+ [cytosol] + L-Arginine [mitochondrion] + L-Histidine [cytosol] → H+ [mitochondrion] + L-Arginine [cytosol] + L-Histidine [mitochondrion]
   Genes: SLC25A2
   Evidence: PMID 14598172

389. Mitochondrial Carrier (Mc) Tcdb:2.A.29.19.1 (r2407)
   H+ [cytosol] + L-Arginine [cytosol] + L-Histidine [mitochondrion] → H+ [mitochondrion] + L-Arginine [mitochondrion] + L-Histidine [cytosol]
   Genes: SLC25A2
   Evidence: PMID 14598172

390. Mitochondrial Carrier (Mc) Tcdb:2.A.29.19.1 (r2402)
   H+ [cytosol] + L-Arginine [mitochondrion] + L-Citrulline [cytosol] → H+ [mitochondrion] + L-Arginine [cytosol] + L-Citrulline [mitochondrion]
   Genes: SLC25A2
   Evidence: PMID 14598172

391. Mitochondrial Carrier (Mc) Tcdb:2.A.29.19.1 (r2411)
   H+ [cytosol] + L-Arginine [cytosol] + L-Citrulline [mitochondrion] → H+ [mitochondrion] + L-Arginine [mitochondrion] + L-Citrulline [cytosol]
   Genes: SLC25A2
   Evidence: PMID 14598172

392. Citrulline Mitochondrial Transport via Proton Antiport (CITRtm)
   L-Citrulline [mitochondrion] ⇌ L-Citrulline [cytosol]
   Genes: SLC25A2 or SLC25A15
   Evidence: PMID 14598172

393. Ornithine Mitochondrial Transport Exchange with Citruline (ORNt4m)
   H+ [cytosol] + Ornithine [mitochondrion] + L-Citrulline [cytosol] ⇌ H+ [mitochondrion] + Ornithine [cytosol] + L-Citrulline [mitochondrion]
   Genes: SLC25A15 or SLC25A2
   Evidence: PMID 14598172
   Note: TDV (ornithine carrier)

394. Mitochondrial Carrier (Mc) Tcdb:2.A.29.19.1 (r2410)
   H+ [cytosol] + L-Lysine [cytosol] + L-Citrulline [mitochondrion] → H+ [mitochondrion] + L-Lysine [mitochondrion] + L-Citrulline [cytosol]
   Genes: SLC25A2
   Evidence: PMID 14598172

395. Mitochondrial Carrier (Mc) Tcdb:2.A.29.19.1 (r2398)
   H+ [cytosol] + L-Lysine [mitochondrion] + L-Citrulline [cytosol] → H+ [mitochondrion] + L-Lysine [cytosol] + L-Citrulline [mitochondrion]
   Genes: SLC25A2
   Evidence: PMID 14598172

396. Mitochondrial Carrier (Mc) Tcdb:2.A.29.19.1 (r2412)
   H+ [cytosol] + Ornithine [cytosol] + L-Citrulline [mitochondrion] → H+ [mitochondrion] + Ornithine [mitochondrion] + L-Citrulline [cytosol]
   Genes: SLC25A2
   Evidence: PMID 14598172

397. Mitochondrial Carrier (Mc) Tcdb:2.A.29.19.1 (r2409)
   H+ [cytosol] + L-Citrulline [cytosol] + L-Histidine [mitochondrion] → H+ [mitochondrion] + L-Citrulline [mitochondrion] + L-Histidine [cytosol]
   Genes: SLC25A2
   Evidence: PMID 14598172

398. Mitochondrial Carrier (Mc) Tcdb:2.A.29.19.1 (r2413)
   H+ [cytosol] + L-Citrulline [mitochondrion] + L-Histidine [cytosol] → H+ [mitochondrion] + L-Citrulline [cytosol] + L-Histidine [mitochondrion]
   Genes: SLC25A2
   Evidence: PMID 14598172

399. Mitochondrial Carrier (Mc) Tcdb:2.A.29.19.1 (r2406)
   H+ [cytosol] + L-Lysine [cytosol] + L-Histidine [mitochondrion] → H+ [mitochondrion] + L-Lysine [mitochondrion] + L-Histidine [cytosol]
   Genes: SLC25A2
   Evidence: PMID 14598172

400. Mitochondrial Carrier (Mc) Tcdb:2.A.29.19.1 (r1427)
   H+ [cytosol] + L-Histidine [cytosol] → H+ [mitochondrion] + L-Histidine [mitochondrion]
   Genes: SLC25A2
   Evidence: PMID 10938543, 11493685, 12713833, 12747791, 14640555, 17259996, 17504134, 17826101, 7011879, 7672338

401. Mitochondrial Carrier (Mc) Tcdb:2.A.29.19.1 (r2408)
   H+ [cytosol] + Ornithine [cytosol] + L-Histidine [mitochondrion] → H+ [mitochondrion] + Ornithine [mitochondrion] + L-Histidine [cytosol]
   Genes: SLC25A2
   Evidence: PMID 14598172

402. Mitochondrial Carrier (Mc) Tcdb:2.A.29.19.1 (r2397)
   H+ [cytosol] + L-Lysine [mitochondrion] + L-Histidine [cytosol] → H+ [mitochondrion] + L-Lysine [cytosol] + L-Histidine [mitochondrion]
   Genes: SLC25A2
   Evidence: PMID 14598172

403. Mitochondrial Carrier (Mc) Tcdb:2.A.29.19.1 (r2416)
   H+ [cytosol] + L-Histidine [mitochondrion] → H+ [mitochondrion] + L-Histidine [cytosol]
   Genes: SLC25A2
   Evidence: PMID 14598172, 8132483

404. Mitochondrial Carrier (Mc) Tcdb:2.A.29.19.1 (r2405)
   H+ [cytosol] + Ornithine [mitochondrion] + L-Histidine [cytosol] → H+ [mitochondrion] + Ornithine [cytosol] + L-Histidine [mitochondrion]
   Genes: SLC25A2
   Evidence: PMID 14598172

405. Ornithine Mitochondrial Transport via Proton Antiport (ORNt3m)
   H+ [cytosol] + Ornithine [mitochondrion] ⇌ H+ [mitochondrion] + Ornithine [cytosol]
   Genes: SLC25A2 or SLC25A15
   Evidence: PMID 14598172

406. Mitochondrial Carrier (Mc) Tcdb:2.A.29.19.1 (r2396)
   H+ [cytosol] + Ornithine [cytosol] + L-Lysine [mitochondrion] → H+ [mitochondrion] + L-Lysine [cytosol] + Ornithine [mitochondrion]
   Genes: SLC25A2
   Evidence: PMID 14598172

407. Transport of Lysine  via Ornithine Carrier, Mitochondrial (LYStm)
   H+ [mitochondrion] + L-Lysine [cytosol] ⇌ H+ [cytosol] + L-Lysine [mitochondrion]
   Genes: SLC25A2 or SLC25A15
   Evidence: PMID 14598172

408. Mitochondrial Carrier (Mc) Tcdb:2.A.29.19.1 (r2403)
   H+ [cytosol] + L-Lysine [cytosol] + Ornithine [mitochondrion] → H+ [mitochondrion] + Ornithine [cytosol] + L-Lysine [mitochondrion]
   Genes: SLC25A2
   Evidence: PMID 14598172

409. Transport of dADP via dCDP Antiport (DNDPt10m)
   Deoxyadenosine Diphosphate [cytosol] + Deoxycytidine-5'-Diphosphate [mitochondrion] → Deoxycytidine-5'-Diphosphate [cytosol] + Deoxyadenosine Diphosphate [mitochondrion]
   Genes: SLC25A19
   Evidence: PMID 11226231

410. Transport of dUDP via dADP Antiport (DNDPt16m)
   Deoxyadenosine Diphosphate [mitochondrion] + Deoxyuridine-5'-Diphosphate [cytosol] → Deoxyadenosine Diphosphate [cytosol] + Deoxyuridine-5'-Diphosphate [mitochondrion]
   Genes: SLC25A19
   Evidence: PMID 11226231

411. Transport of dADP via dGDP Antiport (DNDPt11m)
   Deoxyadenosine Diphosphate [cytosol] + Deoxyguanosine-5'-Diphosphate [mitochondrion] → Deoxyguanosine-5'-Diphosphate [cytosol] + Deoxyadenosine Diphosphate [mitochondrion]
   Genes: SLC25A19
   Evidence: PMID 11226231

412. Transport of dTDP via dADP Antiport (DNDPt24m)
   Deoxyadenosine Diphosphate [mitochondrion] + Deoxythymidine-5'-Diphosphate [cytosol] → Deoxyadenosine Diphosphate [cytosol] + Deoxythymidine-5'-Diphosphate [mitochondrion]
   Genes: SLC25A19
   Evidence: PMID 11226231

413. Transport of dADP via ADP Antiport (DNDPt12m)
   ADP [mitochondrion] + Deoxyadenosine Diphosphate [cytosol] → ADP [cytosol] + Deoxyadenosine Diphosphate [mitochondrion]
   Genes: SLC25A19
   Evidence: PMID 11226231

414. Transport of dUTP via dADP Antiport (DNDPt40m)
   Deoxyadenosine Diphosphate [mitochondrion] + Deoxyuridine-5'-Triphosphate [cytosol] → Deoxyadenosine Diphosphate [cytosol] + Deoxyuridine-5'-Triphosphate [mitochondrion]
   Genes: SLC25A19
   Evidence: PMID 11226231

415. Transport of dADP via ATP Antiport (DNDPt13m)
   ATP [mitochondrion] + Deoxyadenosine Diphosphate [cytosol] → ATP [cytosol] + Deoxyadenosine Diphosphate [mitochondrion]
   Genes: SLC25A19
   Evidence: PMID 11226231

416. Transport of dTTP via dADP Antiport (DNDPt49m)
   Deoxyadenosine Diphosphate [mitochondrion] + Deoxythymidine-5'-Triphosphate [cytosol] → Deoxyadenosine Diphosphate [cytosol] + Deoxythymidine-5'-Triphosphate [mitochondrion]
   Genes: SLC25A19
   Evidence: PMID 11226231

417. Transport of dCTP via dADP Antiport (DNDPt54m)
   Deoxycytidine-5'-Triphosphate [cytosol] + Deoxyadenosine Diphosphate [mitochondrion] → Deoxyadenosine Diphosphate [cytosol] + Deoxycytidine-5'-Triphosphate [mitochondrion]
   Genes: SLC25A19
   Evidence: PMID 11226231

418. Transport of dGTP via dADP Antiport (DNDPt59m)
   Deoxyguanosine-5'-Triphosphate [cytosol] + Deoxyadenosine Diphosphate [mitochondrion] → Deoxyadenosine Diphosphate [cytosol] + Deoxyguanosine-5'-Triphosphate [mitochondrion]
   Genes: SLC25A19
   Evidence: PMID 11226231

419. Transport of dATP via dADP Antiport (DNDPt7m)
   Deoxyadenosine Triphosphate [cytosol] + Deoxyadenosine Diphosphate [mitochondrion] → Deoxyadenosine Diphosphate [cytosol] + Deoxyadenosine Triphosphate [mitochondrion]
   Genes: SLC25A19
   Evidence: PMID 11226231

420. Transport of dUDP via dTDP Antiport (DNDPt14m)
   Deoxythymidine-5'-Diphosphate [mitochondrion] + Deoxyuridine-5'-Diphosphate [cytosol] → Deoxythymidine-5'-Diphosphate [cytosol] + Deoxyuridine-5'-Diphosphate [mitochondrion]
   Genes: SLC25A19
   Evidence: PMID 11226231

421. Transport of dTDP via ATP Antiport (DNDPt20m)
   ATP [mitochondrion] + Deoxythymidine-5'-Diphosphate [cytosol] → ATP [cytosol] + Deoxythymidine-5'-Diphosphate [mitochondrion]
   Genes: SLC25A19
   Evidence: PMID 11226231

422. Transport of dUTP via dTDP Antiport (DNDPt37m)
   Deoxythymidine-5'-Diphosphate [mitochondrion] + Deoxyuridine-5'-Triphosphate [cytosol] → Deoxythymidine-5'-Diphosphate [cytosol] + Deoxyuridine-5'-Triphosphate [mitochondrion]
   Genes: SLC25A19
   Evidence: PMID 11226231

423. Transport of dTDP via ADP Antiport (DNDPt21m)
   ADP [mitochondrion] + Deoxythymidine-5'-Diphosphate [cytosol] → ADP [cytosol] + Deoxythymidine-5'-Diphosphate [mitochondrion]
   Genes: SLC25A19
   Evidence: PMID 11226231

424. Transport of dTTP via dTDP Antiport (DNDPt47m)
   Deoxythymidine-5'-Diphosphate [mitochondrion] + Deoxythymidine-5'-Triphosphate [cytosol] → Deoxythymidine-5'-Triphosphate [mitochondrion] + Deoxythymidine-5'-Diphosphate [cytosol]
   Genes: SLC25A19
   Evidence: PMID 11226231

425. Transport of dTDP via dGTP Antiport (DNDPt23m)
   Deoxyguanosine-5'-Diphosphate [mitochondrion] + Deoxythymidine-5'-Diphosphate [cytosol] → Deoxyguanosine-5'-Diphosphate [cytosol] + Deoxythymidine-5'-Diphosphate [mitochondrion]
   Genes: SLC25A19
   Evidence: PMID 11226231

426. Transport of dGDP via ATP Antiport (DNDPt32m)
   ATP [mitochondrion] + Deoxyguanosine-5'-Diphosphate [cytosol] → ATP [cytosol] + Deoxyguanosine-5'-Diphosphate [mitochondrion]
   Genes: SLC25A19
   Evidence: PMID 11226231

427. Transport of dUDP via dGDP Antiport (DNDPt15m)
   Deoxyguanosine-5'-Diphosphate [mitochondrion] + Deoxyuridine-5'-Diphosphate [cytosol] → Deoxyguanosine-5'-Diphosphate [cytosol] + Deoxyuridine-5'-Diphosphate [mitochondrion]
   Genes: SLC25A19
   Evidence: PMID 11226231

428. Mitochondrial Carrier (Mc) Tcdb:2.A.29.16.1 (r2425)
   ADP [mitochondrion] + Deoxyguanosine-5'-Diphosphate [cytosol] → ADP [cytosol] + Deoxyguanosine-5'-Diphosphate [mitochondrion]
   Genes: SLC25A19
   Evidence: PMID 14598172

429. Transport of dCDP via dGDP Antiport (DNDPt28m)
   Deoxycytidine-5'-Diphosphate [cytosol] + Deoxyguanosine-5'-Diphosphate [mitochondrion] → Deoxyguanosine-5'-Diphosphate [cytosol] + Deoxycytidine-5'-Diphosphate [mitochondrion]
   Genes: SLC25A19
   Evidence: PMID 11226231

430. Transport of dUDP via dCDP Antiport (DNDPt17m)
   Deoxycytidine-5'-Diphosphate [mitochondrion] + Deoxyuridine-5'-Diphosphate [cytosol] → Deoxycytidine-5'-Diphosphate [cytosol] + Deoxyuridine-5'-Diphosphate [mitochondrion]
   Genes: SLC25A19
   Evidence: PMID 11226231

431. Transport of dCDP via ADP Antiport (DNDPt30m)
   ADP [mitochondrion] + Deoxycytidine-5'-Diphosphate [cytosol] → ADP [cytosol] + Deoxycytidine-5'-Diphosphate [mitochondrion]
   Genes: SLC25A19
   Evidence: PMID 11226231

432. Transport of dTDP via dCDP Antiport (DNDPt25m)
   Deoxycytidine-5'-Diphosphate [mitochondrion] + Deoxythymidine-5'-Diphosphate [cytosol] → Deoxycytidine-5'-Diphosphate [cytosol] + Deoxythymidine-5'-Diphosphate [mitochondrion]
   Genes: SLC25A19
   Evidence: PMID 11226231

433. Transport of dCDP via ATP Antiport (DNDPt31m)
   ATP [mitochondrion] + Deoxycytidine-5'-Diphosphate [cytosol] → ATP [cytosol] + Deoxycytidine-5'-Diphosphate [mitochondrion]
   Genes: SLC25A19
   Evidence: PMID 11226231

434. Transport of dATP via dCDP Antiport (DNDPt3m)
   Deoxyadenosine Triphosphate [cytosol] + Deoxycytidine-5'-Diphosphate [mitochondrion] → Deoxycytidine-5'-Diphosphate [cytosol] + Deoxyadenosine Triphosphate [mitochondrion]
   Genes: SLC25A19
   Evidence: PMID 11226231

435. Transport of dUTP via dCDP Antiport (DNDPt41m)
   Deoxycytidine-5'-Diphosphate [mitochondrion] + Deoxyuridine-5'-Triphosphate [cytosol] → Deoxycytidine-5'-Diphosphate [cytosol] + Deoxyuridine-5'-Triphosphate [mitochondrion]
   Genes: SLC25A19
   Evidence: PMID 11226231

436. Transport of dTTP via dCDP Antiport (DNDPt50m)
   Deoxycytidine-5'-Diphosphate [mitochondrion] + Deoxythymidine-5'-Triphosphate [cytosol] → Deoxycytidine-5'-Diphosphate [cytosol] + Deoxythymidine-5'-Triphosphate [mitochondrion]
   Genes: SLC25A19
   Evidence: PMID 11226231

437. Transport of dCTP via dCDP Antiport (DNDPt51m)
   Deoxycytidine-5'-Triphosphate [cytosol] + Deoxycytidine-5'-Diphosphate [mitochondrion] → Deoxycytidine-5'-Diphosphate [cytosol] + Deoxycytidine-5'-Triphosphate [mitochondrion]
   Genes: SLC25A19
   Evidence: PMID 11226231

438. Transport of dGTP via dCDP Antiport (DNDPt63m)
   Deoxyguanosine-5'-Triphosphate [cytosol] + Deoxycytidine-5'-Diphosphate [mitochondrion] → Deoxycytidine-5'-Diphosphate [cytosol] + Deoxyguanosine-5'-Triphosphate [mitochondrion]
   Genes: SLC25A19
   Evidence: PMID 11226231

439. Transport of dATP via dTDP Antiport (DNDPt5m)
   Deoxyadenosine Triphosphate [cytosol] + Deoxythymidine-5'-Diphosphate [mitochondrion] → Deoxyadenosine Triphosphate [mitochondrion] + Deoxythymidine-5'-Diphosphate [cytosol]
   Genes: SLC25A19
   Evidence: PMID 11226231

440. Transport of dGTP via dTDP Antiport (DNDPt61m)
   Deoxyguanosine-5'-Triphosphate [cytosol] + Deoxythymidine-5'-Diphosphate [mitochondrion] → Deoxyguanosine-5'-Triphosphate [mitochondrion] + Deoxythymidine-5'-Diphosphate [cytosol]
   Genes: SLC25A19
   Evidence: PMID 11226231

441. Transport of dUTP via dUDP Antiport (DNDPt38m)
   Deoxyuridine-5'-Diphosphate [mitochondrion] + Deoxyuridine-5'-Triphosphate [cytosol] → Deoxyuridine-5'-Diphosphate [cytosol] + Deoxyuridine-5'-Triphosphate [mitochondrion]
   Genes: SLC25A19
   Evidence: PMID 11226231

442. Transport of dUDP via ADP Antiport (DNDPt18m)
   ADP [mitochondrion] + Deoxyuridine-5'-Diphosphate [cytosol] → ADP [cytosol] + Deoxyuridine-5'-Diphosphate [mitochondrion]
   Genes: SLC25A19
   Evidence: PMID 11226231

443. Transport of dTTP via dUDP Antiport (DNDPt46m)
   Deoxyuridine-5'-Diphosphate [mitochondrion] + Deoxythymidine-5'-Triphosphate [cytosol] → Deoxythymidine-5'-Triphosphate [mitochondrion] + Deoxyuridine-5'-Diphosphate [cytosol]
   Genes: SLC25A19
   Evidence: PMID 11226231

444. Transport of dUDP via ATP Antiport (DNDPt19m)
   ATP [mitochondrion] + Deoxyuridine-5'-Diphosphate [cytosol] → ATP [cytosol] + Deoxyuridine-5'-Diphosphate [mitochondrion]
   Genes: SLC25A19
   Evidence: PMID 11226231

445. Transport of dATP via dUDP Antiport (DNDPt4m)
   Deoxyadenosine Triphosphate [cytosol] + Deoxyuridine-5'-Diphosphate [mitochondrion] → Deoxyadenosine Triphosphate [mitochondrion] + Deoxyuridine-5'-Diphosphate [cytosol]
   Genes: SLC25A19
   Evidence: PMID 11226231

446. Transport of dCTP via dUDP Antiport (DNDPt52m)
   Deoxycytidine-5'-Triphosphate [cytosol] + Deoxyuridine-5'-Diphosphate [mitochondrion] → Deoxycytidine-5'-Triphosphate [mitochondrion] + Deoxyuridine-5'-Diphosphate [cytosol]
   Genes: SLC25A19
   Evidence: PMID 11226231

447. Transport of dGTP via dUDP Antiport (DNDPt60m)
   Deoxyguanosine-5'-Triphosphate [cytosol] + Deoxyuridine-5'-Diphosphate [mitochondrion] → Deoxyguanosine-5'-Triphosphate [mitochondrion] + Deoxyuridine-5'-Diphosphate [cytosol]
   Genes: SLC25A19
   Evidence: PMID 11226231

448. Transport of dUTP via dGDP Antiport (DNDPt39m)
   Deoxyguanosine-5'-Diphosphate [mitochondrion] + Deoxyuridine-5'-Triphosphate [cytosol] → Deoxyguanosine-5'-Diphosphate [cytosol] + Deoxyuridine-5'-Triphosphate [mitochondrion]
   Genes: SLC25A19
   Evidence: PMID 11226231

449. Transport of dTTP via dGDP Antiport (DNDPt48m)
   Deoxyguanosine-5'-Diphosphate [mitochondrion] + Deoxythymidine-5'-Triphosphate [cytosol] → Deoxyguanosine-5'-Diphosphate [cytosol] + Deoxythymidine-5'-Triphosphate [mitochondrion]
   Genes: SLC25A19
   Evidence: PMID 11226231

450. Transport of dCTP via dGDP Antiport (DNDPt53m)
   Deoxycytidine-5'-Triphosphate [cytosol] + Deoxyguanosine-5'-Diphosphate [mitochondrion] → Deoxyguanosine-5'-Diphosphate [cytosol] + Deoxycytidine-5'-Triphosphate [mitochondrion]
   Genes: SLC25A19
   Evidence: PMID 11226231

451. Transport of dGTP via dGDP Antiport (DNDPt62m)
   Deoxyguanosine-5'-Triphosphate [cytosol] + Deoxyguanosine-5'-Diphosphate [mitochondrion] → Deoxyguanosine-5'-Diphosphate [cytosol] + Deoxyguanosine-5'-Triphosphate [mitochondrion]
   Genes: SLC25A19
   Evidence: PMID 11226231

452. Transport of dATP via dGDP Antiport (DNDPt6m)
   Deoxyadenosine Triphosphate [cytosol] + Deoxyguanosine-5'-Diphosphate [mitochondrion] → Deoxyguanosine-5'-Diphosphate [cytosol] + Deoxyadenosine Triphosphate [mitochondrion]
   Genes: SLC25A19
   Evidence: PMID 11226231

453. Tcdb:2.A.1.13.5 Tcdb:2.A.1.13.1 (r1155)
   H+ [cytosol] + 2-Oxobutanoate [cytosol] → H+ [mitochondrion] + 2-Oxobutanoate [mitochondrion]
   Genes: SLC16A7 or SLC16A1
   Evidence: PMID 12107270, 12739169, 12829793, 17245649, 18375207, 8476015, 8557697, 9786900

454. Tcdb:2.A.1.13.5 Tcdb:2.A.1.13.1 (r1454)
   H+ [cytosol] + 2-Oxobutanoate [mitochondrion] → H+ [mitochondrion] + 2-Oxobutanoate [cytosol]
   Genes: SLC16A7 or SLC16A1
   Evidence: PMID 17603022, 6240978, 7876265

455. Transport Reaction (r1455)
   H+ [cytosol] + L-Phenylalanine [cytosol] → H+ [mitochondrion] + L-Phenylalanine [mitochondrion]
   Evidence: PMID 17603022, 6240978, 7876265

456. Transport Reaction (r1456)
   H+ [cytosol] + L-Phenylalanine [mitochondrion] → H+ [mitochondrion] + L-Phenylalanine [cytosol]
   Evidence: PMID 17603022, 6240978, 7876265